One subsystem of Path2Models BMID000000140752, a genome-scale metabolic model of Streptococcus infantarius (strain CJ18): 19 reactions and 12 genes.
The model assigns no subsystems; reactions are grouped by the KEGG pathway of their KEGG reaction, so a group may be only a fragment of its pathway. Arrows are two-way because the pipeline did not curate directions.

1. 2-(Nomega-L-arginino)succinate arginine-lyase (fumarate-forming), EC 4.3.2.1
   L-argininium(1+) + fumarate(2-) <=> (N(omega)-L-arginino)succinate(1-)  (intracellular)
   Genes: Sinf_1819

2. L-Citrulline:L-aspartate ligase (AMP-forming), EC 6.3.4.5
   H(+) + diphosphate(3-) + AMP + (N(omega)-L-arginino)succinate(1-) <=> L-citrulline zwitterion + ATP + L-aspartate(1-)  (intracellular)
   Genes: Sinf_1820

3. Carbamoyl-phosphate:L-ornithine carbamoyltransferase, EC 2.1.3.3
   H(+) + L-citrulline zwitterion + phosphate <=> L-ornithinium(1+) + carbamoyl phosphate(2-)  (intracellular)
   Genes: Sinf_0496

4. N2-Acetyl-L-ornithine:L-glutamate N-acetyltransferase, EC 2.3.1.35
   L-ornithinium(1+) + N-acetyl-L-glutamate(2-) <=> N(2)-acetyl-L-ornithine zwitterion + L-glutamate  (intracellular)
   Genes: Sinf_0567

5. N2-Acetyl-L-ornithine amidohydrolase, EC 3.5.1.14, 3.5.1.16
   H2O + N(2)-acetyl-L-ornithine zwitterion <=> L-ornithinium(1+) + acetate  (intracellular)
   Genes: Sinf_0567

6. L-Glutamate:NADP+ oxidoreductase (deaminating), EC 1.4.1.13, 1.4.1.2, 1.4.1.3, 1.4.1.4
   H2O + NADP(+) + L-glutamate <=> H(+) + NH4(+) + 2-oxoglutarate + NADPH  (intracellular)
   Genes: Sinf_1118 or Sinf_1698 or Sinf_1699

7. L-glutamate:NAD+ oxidoreductase (deaminating), EC 1.4.1.2, 1.4.1.3, 1.4.1.4
   H2O + NAD(+) + L-glutamate <=> H(+) + NADH(2-) + NH4(+) + 2-oxoglutarate  (intracellular)
   Genes: Sinf_1118 or Sinf_1698 or Sinf_1699

8. L-Proline:NAD+ 5-oxidoreductase, EC 1.5.1.2, 1.5.99.8
   H(+) + H(+) + NADH(2-) + (S)-1-pyrroline-5-carboxylate <=> L-proline + NAD(+)  (intracellular)
   Genes: Sinf_0110

9. trans-4-Hydroxy-L-proline:NAD+ 5-oxidoreductase, EC 1.5.1.12, 1.5.1.2
   H(+) + H(+) + NADH(2-) + 1-pyrroline-3-hydroxy-5-carboxylate <=> NAD(+) + trans-4-hydroxy-L-proline zwitterion  (intracellular)
   Genes: Sinf_0110

10. trans-4-Hydroxy-L-proline:NADP+ 5-oxidoreductase, EC 1.5.1.12, 1.5.1.2
   H(+) + H(+) + NADPH + 1-pyrroline-3-hydroxy-5-carboxylate <=> NADP(+) + trans-4-hydroxy-L-proline zwitterion  (intracellular)
   Genes: Sinf_0110

11. trans-4-Hydroxy-L-proline:(acceptor) oxidoreductase, EC 1.5.-.-, 1.5.1.12, 1.5.99.8
   H(+) + FADH2 + 1-pyrroline-3-hydroxy-5-carboxylate <=> trans-4-hydroxy-L-proline zwitterion + FAD  (intracellular)
   Genes: Sinf_0110

12. N-acetyl-L-glutamate-5-semialdehyde:NADP+ 5-oxidoreductase (phosphrylating), EC 1.2.1.38
   H(+) + N-acetyl-L-gamma-glutamyl phosphate(3-) + NADPH <=> 2-acetamido-5-oxopentanoate + NADP(+) + phosphate  (intracellular)
   Genes: Sinf_0566

13. L-Proline:NADP+ 5-oxidoreductase, EC 1.5.1.2
   2 H(+) + (S)-1-pyrroline-5-carboxylate + NADPH <=> L-proline + NADP(+)  (intracellular)
   Genes: Sinf_0110

14. L-glutamate-5-semialdehyde:NADP+ 5-oxidoreductase (phosphorylating), EC 1.2.1.41
   H(+) + L-gamma-glutamyl phosphate(2-) + NADPH <=> L-glutamic 5-semialdehyde zwitterion + NADP(+) + phosphate  (intracellular)
   Genes: Sinf_0376

15. L-proline:(acceptor) oxidoreductase, EC 1.5.99.8
   H(+) + AH2 + (S)-1-pyrroline-5-carboxylate <=> L-proline + an oxidized electron acceptor  (intracellular)
   Genes: Sinf_0110

16. L-Glutamate:ammonia ligase (ADP-forming), EC 6.3.1.2
   H(+) + L-glutamine zwitterion + ADP + phosphate <=> NH4(+) + ATP + L-glutamate  (intracellular)
   Genes: Sinf_1700

17. acetyl-CoA:L-glutamate N-acetyltransferase, EC 2.1.4.1, 2.3.1.1
   H(+) + CoA + N-acetyl-L-glutamate(2-) <=> acetyl-CoA(4-) + L-glutamate  (intracellular)
   Genes: Sinf_0567

18. ATP:L-glutamate 5-phosphotransferase, EC 2.7.2.11
   ATP + L-glutamate <=> L-gamma-glutamyl phosphate(2-) + ADP  (intracellular)
   Genes: Sinf_0375

19. L-Glutamine amidohydrolase, EC 1.4.1.13, 1.4.7.1, 3.5.1.2, 3.5.1.38, 4.3.3.6, 6.3.5.4, 6.3.5.5
   H2O + L-glutamine zwitterion <=> NH4(+) + L-glutamate  (intracellular)
   Genes: Sinf_1700

Subsystem: Arginine and proline metabolism